A KEGG organism pathway
Organism: Paracoccus sp. Arc7-R13 (Prokaryotes > Bacteria > Alphaproteobacteria > Paracoccus)
Derived from the reference map by orthology, which does not show that the pathway is active here.

[Reaction sequence 1]
1) IMP => Xanthosine 5'-phosphate. IMP + NAD+ + H2O <=> Xanthosine 5'-phosphate + NADH + H+ (R01130, EC 1.1.1.205). Catalysed by IMP dehydrogenase: guaB (EOJ32_11445).
2) Xanthosine 5'-phosphate => GMP. ATP + Xanthosine 5'-phosphate + Ammonia <=> AMP + Diphosphate + GMP (R01230, EC 6.3.5.2). Catalysed by GMP synthase (glutamine-hydrolysing): EOJ32_11290, EOJ32_18010. Alternatively: ATP + Xanthosine 5'-phosphate + L-Glutamine + H2O <=> AMP + Diphosphate + GMP + L-Glutamate (R01231, EC 6.3.5.2). Catalysed by GMP synthase (glutamine-hydrolysing): EOJ32_11290, EOJ32_18010.
3) GMP <=> GDP. ATP + GMP <=> ADP + GDP (R00332, EC 2.7.4.8). Catalysed by guanylate kinase: EOJ32_12860.
4) GDP <=> GTP. ATP + GDP <=> ADP + GTP (R00330, EC 2.7.4.6). Catalysed by nucleoside-diphosphate kinase: EOJ32_04980.

[Reaction sequence 2]
1) UMP <=> UDP. ATP + UMP <=> ADP + UDP (R00158, EC 2.7.4.22). Catalysed by uridylate kinase: EOJ32_08640.
2) UDP <=> UTP. ATP + UDP <=> ADP + UTP (R00156, EC 2.7.4.6). Catalysed by nucleoside-diphosphate kinase: EOJ32_04980.
3) UTP => CTP. ATP + UTP + Ammonia <=> ADP + Orthophosphate + CTP (R00571, EC 6.3.4.2). Catalysed by CTP synthase: EOJ32_15520. Alternatively: ATP + UTP + L-Glutamine + H2O <=> ADP + Orthophosphate + CTP + L-Glutamate (R00573, EC 6.3.4.2). Catalysed by CTP synthase: EOJ32_15520.
4) CTP <=> CDP. ATP + CDP <=> ADP + CTP (R00570, EC 2.7.4.6). Catalysed by nucleoside-diphosphate kinase: EOJ32_04980.

[Reaction sequence 3 (genes listed for only part of it)]
1) AMP => IMP. Reaction R00181. No gene is listed for this step.
2) IMP => Inosine. IMP + H2O <=> Inosine + Orthophosphate (R01126, EC 3.1.3.5). Catalysed by 5'/3'-nucleotidase: surE (EOJ32_05810); 5'-nucleotidase / UDP-sugar diphosphatase: EOJ32_09155.
3) From the substrate of step 1: AMP => Adenosine. AMP + H2O <=> Adenosine + Orthophosphate (R00183, EC 3.1.3.5). Catalysed by 5'/3'-nucleotidase: surE; 5'-nucleotidase / UDP-sugar diphosphatase: EOJ32_09155.
4) Adenosine => Inosine. Adenosine + H2O <=> Inosine + Ammonia (R01560, EC 3.5.4.4). Catalysed by adenosine deaminase: EOJ32_09415; purine-nucleoside/S-methyl-5'-thioadenosine phosphorylase / adenosine deaminase: pgeF (EOJ32_10705).
5) Inosine <=> Hypoxanthine. Inosine + Orthophosphate <=> Hypoxanthine + alpha-D-Ribose 1-phosphate (R01863, EC 2.4.2.1). Catalysed by purine-nucleoside phosphorylase: EOJ32_15655; purine-nucleoside/S-methyl-5'-thioadenosine phosphorylase / adenosine deaminase: pgeF.
6) Hypoxanthine => Xanthine. Hypoxanthine + NAD+ + H2O <=> Xanthine + NADH + H+ (R01768, EC 1.17.1.4). Catalysed by xanthine dehydrogenase YagR molybdenum-binding subunit: EOJ32_12675, EOJ32_17975; xanthine dehydrogenase YagS FAD-binding subunit: EOJ32_12680, EOJ32_17970; xanthine dehydrogenase small subunit: xdhA (EOJ32_11690); xanthine dehydrogenase large subunit: xdhB (EOJ32_11685); xanthine dehydrogenase YagT iron-sulfur-binding subunit: EOJ32_12685, EOJ32_17965.
7) Xanthine => Urate. Xanthine + NAD+ + H2O <=> Urate + NADH + H+ (R02103, EC 1.17.1.4). Catalysed by xanthine dehydrogenase YagR molybdenum-binding subunit: EOJ32_12675, EOJ32_17975; xanthine dehydrogenase YagS FAD-binding subunit: EOJ32_12680, EOJ32_17970; xanthine dehydrogenase small subunit: xdhA; xanthine dehydrogenase large subunit: xdhB; xanthine dehydrogenase YagT iron-sulfur-binding subunit: EOJ32_12685, EOJ32_17965.

[Reaction sequence 4]
1) IMP => N6-(1,2-Dicarboxyethyl)-AMP. GTP + IMP + L-Aspartate <=> GDP + Orthophosphate + N6-(1,2-Dicarboxyethyl)-AMP (R01135, EC 6.3.4.4). Catalysed by adenylosuccinate synthase: EOJ32_09350.
2) N6-(1,2-Dicarboxyethyl)-AMP => AMP. N6-(1,2-Dicarboxyethyl)-AMP <=> Fumarate + AMP (R01083, EC 4.3.2.2). Catalysed by adenylosuccinate lyase: EOJ32_07890.
3) AMP <=> ADP. ATP + AMP <=> 2 ADP (R00127, EC 2.7.4.3). Catalysed by adenylate kinase: EOJ32_05590.
4) ADP <=> ATP. ATP + NDP <=> ADP + Nucleoside triphosphate (R00331, EC 2.7.4.6). Catalysed by nucleoside-diphosphate kinase: EOJ32_04980.

[Reaction sequence 5]
1) GMP => Guanosine. GMP + H2O <=> Guanosine + Orthophosphate (R01227, EC 3.1.3.5). Catalysed by 5'/3'-nucleotidase: surE; 5'-nucleotidase / UDP-sugar diphosphatase: EOJ32_09155.
2) Guanosine <=> Guanine. Guanosine + Orthophosphate <=> Guanine + alpha-D-Ribose 1-phosphate (R02147, EC 2.4.2.1). Catalysed by purine-nucleoside phosphorylase: EOJ32_15655; purine-nucleoside/S-methyl-5'-thioadenosine phosphorylase / adenosine deaminase: pgeF.
3) Guanine => Xanthine. Guanine + H2O <=> Xanthine + Ammonia (R01676, EC 3.5.4.3). Catalysed by guanine deaminase: guaD (EOJ32_11675).
4) Xanthine => Urate. Reaction R02103 (EOJ32_12675, EOJ32_17975, EOJ32_12680, EOJ32_17970, xdhA, xdhB, EOJ32_12685, EOJ32_17965), as in step 7 of reaction sequence 3.

[Reaction sequence 6]
1) ADP => dADP. dADP + Thioredoxin disulfide + H2O <=> Thioredoxin + ADP (R02017, EC 1.17.4.1). Catalysed by ribonucleoside-diphosphate reductase alpha chain: EOJ32_08755, EOJ32_09590.
2) dADP <=> dATP. ATP + dADP <=> ADP + dATP (R01137, EC 2.7.4.6). Catalysed by nucleoside-diphosphate kinase: EOJ32_04980.
3) New starting compound: GDP => dGDP. dGDP + Thioredoxin disulfide + H2O <=> GDP + Thioredoxin (R02019, EC 1.17.4.1). Catalysed by ribonucleoside-diphosphate reductase alpha chain: EOJ32_08755, EOJ32_09590.
4) dGDP <=> dGTP. ATP + dGDP <=> ADP + dGTP (R01857, EC 2.7.4.6). Catalysed by nucleoside-diphosphate kinase: EOJ32_04980.
5) New starting compound: CDP => dCDP. dCDP + Thioredoxin disulfide + H2O <=> Thioredoxin + CDP (R02024, EC 1.17.4.1). Catalysed by ribonucleoside-diphosphate reductase alpha chain: EOJ32_08755, EOJ32_09590.
6) dCDP <=> dCTP. ATP + dCDP <=> ADP + dCTP (R02326, EC 2.7.4.6). Catalysed by nucleoside-diphosphate kinase: EOJ32_04980.
7) New starting compound: UDP <=> dUDP. dUDP + Thioredoxin disulfide + H2O <=> Thioredoxin + UDP (R02018, EC 1.17.4.1). Catalysed by ribonucleoside-diphosphate reductase alpha chain: EOJ32_08755, EOJ32_09590.
8) dUDP <=> dUTP. ATP + dUDP <=> ADP + dUTP (R02331, EC 2.7.4.6). Catalysed by nucleoside-diphosphate kinase: EOJ32_04980.

[Reaction sequence 7]
1) UDP <=> dUDP. Reaction R02018 (EOJ32_08755, EOJ32_09590), as in step 7 of reaction sequence 6.
2) dUDP <=> dUTP. Reaction R02331 (EOJ32_04980), as in step 8 of reaction sequence 6.
3) dUTP => dUMP. dUTP + H2O <=> dUMP + Diphosphate (R02100, EC 3.6.1.23). Catalysed by dUTP diphosphatase: EOJ32_13305.
4) dUMP => dTMP. 5,10-Methylenetetrahydrofolate + dUMP + NADPH + H+ <=> Tetrahydrofolate + dTMP + NADP+ (R06613, EC 2.1.1.148). Catalysed by thymidylate synthase (FAD): EOJ32_12010.
5) dTMP => dTDP. ATP + dTMP <=> ADP + dTDP (R02094, EC 2.7.4.9). Catalysed by dTMP kinase: tmk (EOJ32_11815).
6) dTDP <=> dTTP. ATP + dTDP <=> ADP + dTTP (R02093, EC 2.7.4.6). Catalysed by nucleoside-diphosphate kinase: EOJ32_04980.

[Further reactions]
AMP => Adenine. AMP + H2O <=> Adenine + D-Ribose 5-phosphate (R00182, EC 3.2.2.4). Catalysed by AMP nucleosidase: EOJ32_02350.
Adenine <=> AMP. AMP + Diphosphate <=> Adenine + 5-Phospho-alpha-D-ribose 1-diphosphate (R00190, EC 2.4.2.7). Catalysed by adenine phosphoribosyltransferase: EOJ32_14965.
Adenine => Hypoxanthine. Adenine + H2O <=> Hypoxanthine + Ammonia (R01244, EC 3.5.4.2). Catalysed by adenine deaminase: ade (EOJ32_14150).
dGTP => Deoxyguanosine. dGTP + H2O <=> Deoxyguanosine + Triphosphate (R01856, EC 3.1.5.1). Catalysed by dGTPase: EOJ32_12085.
dGMP => Deoxyguanosine. dGMP + H2O <=> Deoxyguanosine + Orthophosphate (R01968, EC 3.1.3.5, 3.1.3.89). Catalysed by 5'/3'-nucleotidase: surE; 5'-nucleotidase: EOJ32_01885; 5'-nucleotidase / UDP-sugar diphosphatase: EOJ32_09155.
Deoxyguanosine <=> Guanine. Deoxyguanosine + Orthophosphate <=> Guanine + 2-Deoxy-D-ribose 1-phosphate (R01969, EC 2.4.2.1). Catalysed by purine-nucleoside phosphorylase: EOJ32_15655.
Guanine => GMP. GMP + Diphosphate <=> Guanine + 5-Phospho-alpha-D-ribose 1-diphosphate (R01229, EC 2.4.2.22). Catalysed by xanthine phosphoribosyltransferase: EOJ32_09500.
dGMP <=> dGDP. ATP + dGMP <=> ADP + dGDP (R02090, EC 2.7.4.8). Catalysed by guanylate kinase: EOJ32_12860.
Cytosine => Uracil. Cytosine + H2O <=> Uracil + Ammonia (R00974, EC 3.5.4.1). Catalysed by cytosine/creatinine deaminase: EOJ32_08265.
Uracil => UMP. UMP + Diphosphate <=> Uracil + 5-Phospho-alpha-D-ribose 1-diphosphate (R00966, EC 2.4.2.9). Catalysed by uracil phosphoribosyltransferase: EOJ32_09420.
UMP => Uridine. UMP + H2O <=> Uridine + Orthophosphate (R00963, EC 3.1.3.5). Catalysed by 5'/3'-nucleotidase: surE; 5'-nucleotidase / UDP-sugar diphosphatase: EOJ32_09155.
CMP => Cytidine. CMP + H2O <=> Cytidine + Orthophosphate (R00511, EC 3.1.3.5). Catalysed by 5'/3'-nucleotidase: surE; 5'-nucleotidase / UDP-sugar diphosphatase: EOJ32_09155.
CMP <=> CDP. ATP + CMP <=> ADP + CDP (R00512, EC 2.7.4.25). Catalysed by CMP/dCMP kinase: EOJ32_14155.
Cytidine => Uridine. Cytidine + H2O <=> Uridine + Ammonia (R01878, EC 3.5.4.5). Catalysed by cytidine deaminase: EOJ32_09400.
dUMP => dUDP. ATP + dUMP <=> ADP + dUDP (R02098, EC 2.7.4.9). Catalysed by dTMP kinase: tmk.
dUMP => Deoxyuridine. dUMP + H2O <=> Deoxyuridine + Orthophosphate (R02102, EC 3.1.3.5, 3.1.3.89). Catalysed by 5'/3'-nucleotidase: surE; 5'-nucleotidase: EOJ32_01885; 5'-nucleotidase / UDP-sugar diphosphatase: EOJ32_09155.
Deoxyuridine => dUMP. ATP + Deoxyuridine <=> ADP + dUMP (R02099, EC 2.7.1.21). Catalysed by thymidine kinase: EOJ32_11805.
dCMP => Deoxycytidine. dCMP + H2O <=> Deoxycytidine + Orthophosphate (R01664, EC 3.1.3.5, 3.1.3.89). Catalysed by 5'/3'-nucleotidase: surE; 5'-nucleotidase: EOJ32_01885; 5'-nucleotidase / UDP-sugar diphosphatase: EOJ32_09155.
dCMP <=> dCDP. ATP + dCMP <=> ADP + dCDP (R01665, EC 2.7.4.25). Catalysed by CMP/dCMP kinase: EOJ32_14155.
Deoxycytidine => Deoxyuridine. Deoxycytidine + H2O <=> Deoxyuridine + Ammonia (R02485, EC 3.5.4.5). Catalysed by cytidine deaminase: EOJ32_09400.
dCTP => dUTP. dCTP + H2O <=> dUTP + Ammonia (R02325, EC 3.5.4.13). Catalysed by dCTP deaminase: EOJ32_05180.
dTMP => Thymidine. dTMP + H2O <=> Thymidine + Orthophosphate (R01569, EC 3.1.3.5, 3.1.3.89). Catalysed by 5'/3'-nucleotidase: surE; 5'-nucleotidase: EOJ32_01885; 5'-nucleotidase / UDP-sugar diphosphatase: EOJ32_09155.
Thymidine => dTMP. ATP + Thymidine <=> ADP + dTMP (R01567, EC 2.7.1.21). Catalysed by thymidine kinase: EOJ32_11805.
Thymidine <=> Thymine. Thymidine + Orthophosphate <=> Thymine + 2-Deoxy-D-ribose 1-phosphate (R01570, EC 2.4.2.4). Catalysed by thymidine phosphorylase: EOJ32_09405.
dTTP => dTMP. dTTP + H2O <=> dTMP + Diphosphate (R11323, EC 3.6.1.9, 3.6.1.-). Catalysed by nucleoside triphosphate diphosphatase: EOJ32_07615; nucleoside triphosphate pyrophosphatase: maf (EOJ32_12590).
Adenosine <=> Adenine. Adenosine + Orthophosphate <=> Adenine + alpha-D-Ribose 1-phosphate (R01561, EC 2.4.2.1). Catalysed by purine-nucleoside phosphorylase: EOJ32_15655; purine-nucleoside/S-methyl-5'-thioadenosine phosphorylase / adenosine deaminase: pgeF.
Xanthine => Xanthosine 5'-phosphate. Xanthosine 5'-phosphate + Diphosphate <=> Xanthine + 5-Phospho-alpha-D-ribose 1-diphosphate (R02142, EC 2.4.2.22). Catalysed by xanthine phosphoribosyltransferase: EOJ32_09500.
Xanthosine 5'-phosphate => Xanthosine. Xanthosine 5'-phosphate + H2O <=> Xanthosine + Orthophosphate (R02719, EC 3.1.3.5). Catalysed by 5'/3'-nucleotidase: surE; 5'-nucleotidase / UDP-sugar diphosphatase: EOJ32_09155.
Xanthosine <=> Xanthine. Xanthosine + Orthophosphate <=> Xanthine + alpha-D-Ribose 1-phosphate (R02297, EC 2.4.2.1). Catalysed by purine-nucleoside phosphorylase: EOJ32_15655.
ATP => AMP. ATP + H2O <=> AMP + Diphosphate (R00087, EC 3.6.1.9). Catalysed by nucleoside triphosphate diphosphatase: EOJ32_07615.
GTP => GMP. GTP + H2O <=> GMP + Diphosphate (R00426, EC 3.6.1.9). Catalysed by nucleoside triphosphate diphosphatase: EOJ32_07615.
UTP => UMP. UTP + H2O <=> UMP + Diphosphate (R00662, EC 3.6.1.9, 3.6.1.-). Catalysed by nucleoside triphosphate diphosphatase: EOJ32_07615; nucleoside triphosphate pyrophosphatase: maf.
CTP => CMP. CTP + H2O <=> CMP + Diphosphate (R00515, EC 3.6.1.9, 3.6.1.-). Catalysed by nucleoside triphosphate diphosphatase: EOJ32_07615; nucleoside triphosphate pyrophosphatase: maf.
XTP => Xanthosine 5'-phosphate. XTP + H2O <=> Xanthosine 5'-phosphate + Diphosphate (R02720, EC 3.6.1.66). Catalysed by XTP/dITP diphosphohydrolase: EOJ32_02130.
dIDP <=> dITP. ATP + dIDP <=> ADP + dITP (R03530, EC 2.7.4.6). Catalysed by nucleoside-diphosphate kinase: EOJ32_04980.
dITP => 2'-Deoxyinosine 5'-phosphate. dITP + H2O <=> 2'-Deoxyinosine 5'-phosphate + Diphosphate (R03531, EC 3.6.1.66). Catalysed by XTP/dITP diphosphohydrolase: EOJ32_02130.
2'-Deoxyinosine 5'-phosphate => Deoxyinosine. 2'-Deoxyinosine 5'-phosphate + H2O <=> Deoxyinosine + Orthophosphate (R12958, EC 3.1.3.5, 3.1.3.89). Catalysed by 5'/3'-nucleotidase: surE; 5'-nucleotidase: EOJ32_01885; 5'-nucleotidase / UDP-sugar diphosphatase: EOJ32_09155.
Deoxyinosine <=> Hypoxanthine. Deoxyinosine + Orthophosphate <=> Hypoxanthine + 2-Deoxy-D-ribose 1-phosphate (R02748, EC 2.4.2.1). Catalysed by purine-nucleoside phosphorylase: EOJ32_15655.
IDP <=> ITP. ATP + IDP <=> ADP + ITP (R00722, EC 2.7.4.6). Catalysed by nucleoside-diphosphate kinase: EOJ32_04980.
dAMP <=> dADP. ATP + dAMP <=> ADP + dADP (R01547, EC 2.7.4.3). Catalysed by adenylate kinase: EOJ32_05590.
dAMP => Deoxyadenosine. dAMP + H2O <=> Deoxyadenosine + Orthophosphate (R02088, EC 3.1.3.5, 3.1.3.89). Catalysed by 5'/3'-nucleotidase: surE; 5'-nucleotidase: EOJ32_01885; 5'-nucleotidase / UDP-sugar diphosphatase: EOJ32_09155.
Deoxyadenosine => Deoxyinosine. Deoxyadenosine + H2O <=> Deoxyinosine + Ammonia (R02556, EC 3.5.4.4). Catalysed by adenosine deaminase: EOJ32_09415.
Deoxyadenosine <=> Adenine. Deoxyadenosine + Orthophosphate <=> Adenine + 2-Deoxy-D-ribose 1-phosphate (R02557, EC 2.4.2.1). Catalysed by purine-nucleoside phosphorylase: EOJ32_15655.

The pathway described above: Nucleotide metabolism - Paracoccus sp. Arc7-R13
KEGG pathway parr01232
Class: Pathway map

[Modules complete in this genome]
Adenine ribonucleotide biosynthesis, IMP => ADP,ATP (M00049)
Guanine ribonucleotide biosynthesis, IMP => GDP,GTP (M00050)
Pyrimidine ribonucleotide biosynthesis, UMP => UDP/UTP,CDP/CTP (M00052)
Guanine ribonucleotide degradation, GMP => Urate (M00959)
Adenine ribonucleotide degradation, AMP => Urate (M00958)
